Streptomycin biosynthesis in Thermodesulfobium narugense DSM 14796
Subsystem of Path2Models BMID000000140601, a genome-scale metabolic model of Thermodesulfobium narugense DSM 14796. It holds 7 reactions and 14 genes.
The model assigns no subsystems; reactions are grouped by the KEGG pathway of their KEGG reaction, so a group may be only a fragment of its pathway. Arrows are two-way because the pipeline did not curate directions.

reaction | equation | compartment | EC | gene rule | PMID
ATP:D-glucose 6-phosphotransferase | H(+) + beta-D-glucose 6-phosphate(2-) + ADP <-> ATP + D-glucopyranose | intracellular | 2.7.1.1, 2.7.1.2 | Thena_1402 | -
1D-myo-inositol-3-phosphate lyase (isomerizing) | beta-D-glucose 6-phosphate(2-) <-> 1D-myo-inositol 3-phosphate(2-) | intracellular | 5.5.1.4 | Thena_0581 or MetaCyc_GH4R_598_MONOMER | -
1D-myo-Inositol 3-phosphate phosphohydrolase | H2O + 1D-myo-inositol 3-phosphate(2-) <-> myo-inositol + phosphate | intracellular | 3.1.3.25 | Thena_0952 or MetaCyc_GH4R_987_MONOMER | -
dTDP-6-deoxy-L-talose:NADP+ 4-oxidoreductase | H(+) + dTDP-4-dehydro-6-deoxy-L-mannose(2-) + NADPH <-> NADP(+) + dTDP-6-deoxy-beta-L-mannose | intracellular | 1.1.1.133, 1.1.1.134 | Thena_0054 or MetaCyc_GH4R_54_MONOMER | -
dTDP-4-dehydro-6-deoxy-D-glucose 3,5-epimerase | dTDP-4-dehydro-6-deoxy-L-mannose(2-) <-> dTDP-4-dehydro-6-deoxy-alpha-D-glucose | intracellular | 5.1.3.13 | Thena_0395 or MetaCyc_GH4R_410_MONOMER or MetaCyc_GH4R_1233_MONOMER | -
dTDPglucose 4,6-hydro-lyase | H2O + dTDP-4-dehydro-6-deoxy-alpha-D-glucose <-> dTDP-alpha-D-glucose | intracellular | 4.2.1.46 | Thena_0775 or MetaCyc_GH4R_801_MONOMER | -
dTTP:alpha-D-glucose-1-phosphate thymidylyltransferase | H(+) + diphosphate(3-) + dTDP-alpha-D-glucose <-> H(+) + dTTP(3-) + alpha-D-glucose 1-phosphate(2-) | intracellular | 2.7.7.24, 2.7.7.33 | Thena_0053 or MetaCyc_GH4R_53_MONOMER | -

Genes: Thena_1402, Thena_0952, MetaCyc_GH4R_987_MONOMER, Thena_0581, MetaCyc_GH4R_598_MONOMER, Thena_0054, MetaCyc_GH4R_54_MONOMER, Thena_0395, MetaCyc_GH4R_410_MONOMER, MetaCyc_GH4R_1233_MONOMER, Thena_0775, MetaCyc_GH4R_801_MONOMER, Thena_0053, MetaCyc_GH4R_53_MONOMER